Cardiolipin Biosynthesis CL(i-12:0/i-16:0/a-13:0/i-16:0)[rac] (SMP0568816)

Organism: Bos taurus
Category: Metabolite Pathway / Metabolic
Propagated by homology from SMP0442287

Description:
Cardiolipin (CL) is an important component of the inner mitochondrial membrane where it constitutes about 20% of the total lipid composition. It is essential for the optimal function of numerous enzymes that are involved in mitochondrial energy metabolism (Wikipedia). Cardiolipin biosynthesis occurs mainly in the mitochondria, but there also exists an alternative synthesis route for CDP-diacylglycerol that takes place in the endoplasmic reticulum. This second route may supplement this pathway. All membrane-localized enzymes are coloured dark green in the image. First, dihydroxyacetone phosphate (or glycerone phosphate) from glycolysis is used by the cytosolic enzyme glycerol-3-phosphate dehydrogenase [NAD(+)] to synthesize sn-glycerol 3-phosphate. Second, the mitochondrial outer membrane enzyme glycerol-3-phosphate acyltransferase esterifies an acyl-group to the sn-1 position of sn-glycerol 3-phosphate to form 1-acyl-sn-glycerol 3-phosphate (lysophosphatidic acid or LPA). Third, the enzyme 1-acyl-sn-glycerol-3-phosphate acyltransferase converts LPA into phosphatidic acid (PA or 1,2-diacyl-sn-glycerol 3-phosphate) by esterifying an acyl-group to the sn-2 position of the glycerol backbone. PA is then transferred to the inner mitochondrial membrane to continue cardiolipin synthesis. Fourth, magnesium-dependent phosphatidate cytidylyltransferase catalyzes the conversion of PA into CDP-diacylglycerol. Fifth, CDP-diacylglycerol--glycerol-3-phosphate 3-phosphatidyltransferase synthesizes phosphatidylglycerophosphate (PGP). Sixth, phosphatidylglycerophosphatase and protein-tyrosine phosphatase dephosphorylates PGP to form phosphatidylglycerol (PG). Last, cardiolipin synthase catalyzes the synthesis of cardiolipin by transferring a phosphatidyl group from a second CDP-diacylglycerol to PG. It requires a divalent metal cation cofactor.

Reactions among these elements:
1. Dihydroxyacetone phosphate + NADH => Glycerol 3-phosphate + NAD; catalysed by Glycerol-3-phosphate dehydrogenase [NAD(+)], cytoplasmic (GPD1)
2. Isododecanoyl-CoA + Glycerol 3-phosphate => Coenzyme A + LysoPA(i-12:0/0:0); catalysed by Glycerol-3-phosphate acyltransferase
3. LysoPA(i-12:0/0:0) + Isohexadecanoyl-CoA => PA(i-12:0/i-16:0) + Coenzyme A; catalysed by 1-Acyl-sn-glycerol-3-phosphate acyltransferase epsilon
4. Cytidine triphosphate + PA(i-12:0/i-16:0) => Pyrophosphate + CDP-DG(i-12:0/i-16:0); catalysed by Phosphatidate cytidylyltransferase 2
5. CDP-DG(i-12:0/i-16:0) + Glycerol 3-phosphate => PGP(i-12:0/i-16:0) + Cytidine monophosphate; catalysed by CDP-diacylglycerol--glycerol-3-phosphate 3-phosphatidyltransferase, mitochondrial

Proteins:
Glycerol-3-phosphate dehydrogenase [NAD(+)], cytoplasmic (GPD1, Q5EA88); Glycerol-3-phosphate dehydrogenase [NAD(+)], cytoplasmic (GPD1, Q2HJE6); Phosphatidate cytidylyltransferase 2 (CDS2, A0JNC1); CDP-diacylglycerol--glycerol-3-phosphate 3-phosphatidyltransferase, mitochondrial (PGS1, Q2KJ28); Glycerol-3-phosphate acyltransferase; 1-Acyl-sn-glycerol-3-phosphate acyltransferase epsilon; Phosphatidylglycerophosphatase and protein-tyrosine phosphatase 1; Cardiolipin synthase

Genes in the diagram:
GPAM, AGPAT4, PTPMT1, CRLS1

Metabolites:
CDP-DG(a-13:0/i-16:0); CDP-DG(i-12:0/i-16:0); Coenzyme A; Cytidine monophosphate; Cytidine triphosphate; Dihydroxyacetone phosphate; Glycerol 3-phosphate; Hydrogen Ion; Isododecanoyl-CoA; Isohexadecanoyl-CoA; LysoPA(i-12:0/0:0); NAD; NADH; PA(i-12:0/i-16:0); PG(16:0/16:0); PGP(i-12:0/i-16:0); Phosphate; Pyrophosphate; Water

References:
PMID 16305752, PMID 16276094, PMID 19393038